Reactions with no subsystem in Lachnospiraceae bacterium 5 1 57FAA
Subsystem of AGORA2 Lachnospiraceae bacterium 5 1 57FAA, a genome-scale metabolic model of Lachnospiraceae bacterium 5 1 57FAA, version 2.01. It holds 1 reaction.

1. bio1
   0.0030965 10-Formyltetrahydrofolate + 0.0030965 2-Demethylmenaquinone 8 + 0.0030965 5-Methyltetrahydrofolate + 0.0030965 acyl carrier protein + 0.025011 Peptidoglycan polymer (n subunits) + 0.0030965 Adenosylcobalamin + 0.42793 L-alanine + 0.0030965 S-Adenosyl-L-methionine + 0.2467 L-arginine + 0.20083 L-asparagine + 0.20083 L-aspartate + 40.1102 ATP + 0.0030965 calcium(2+) + 0.0030965 Chloride + 0.010648 cardiolipin (tetraoctadecanoyl, n-C18:0) + 0.010648 cardiolipin (14-methyl-hexadecanoyl, anteiso-C17) + 0.010648 cardiolipin (15-methyl-hexadecanoyl, iso-C17) + 0.0030965 Coenzyme A + 0.0030965 Co2+ + 0.084104 CTP + 0.0030965 Cu2+ + 0.076147 L-cysteine + 0.017175 dATP + 0.014868 dCTP + 0.014868 dGTP + DNA replication + 0.017175 dTTP + 0.0030965 Flavin adenine dinucleotide oxidized + 0.0030965 Fe2+ + 0.0030965 Fe3+ + 0.21909 L-glutamine + 0.21909 L-glutamate + 0.50987 Glycine + 0.001806 glycerol teichoic acid (n=45), linked, unsubstituted + 0.001806 glycerol teichoic acid (n=45), linked, D-ala substituted + 0.001806 glycerol teichoic acid (n=45), linked, glucose substituted + 0.0030965 Reduced glutathione + 0.13541 GTP + 35.5403 Water + 0.079264 L-histidine + 0.2418 L-isoleucine + 0.0030965 potassium + 0.37539 L-leucine + 0.28544 L-lysine + 0.1278 L-methionine + 0.0030965 magnesium + 0.0030965 Mn2+ + 0.0030965 Menaquinone 8 + 0.0030965 Nicotinamide adenine dinucleotide + 0.0030965 Nicotinamide adenine dinucleotide phosphate + 0.010648 phosphatidylethanolamine (dioctadecanoyl, n-C18:0) + 0.010648 Phosphatidylethanolamine (14-methyl-hexadecanoyl, anteiso-C17) + 0.010648 Phosphatidylethanolamine (15-methyl-hexadecanoyl, iso-C17) + 0.010648 Phosphatidylglycerol (dioctadecanoyl, n-C18:0) + 0.010648 Phosphatidylglycerol (14-methyl-hexadecanoyl, anteiso-C17) + 0.010648 Phosphatidylglycerol (15-methyl-hexadecanoyl, iso-C17) + 0.15452 L-phenylalanine + 0.0030965 Protoheme + 0.18435 L-proline + Protein biosynthesis + 0.0030965 Putrescine + 0.0030965 Pyridoxal 5-phosphate + 0.0030965 Ubiquinone-8 + 0.0030965 Riboflavin + RNA transcription + 0.17946 L-serine + 0.0030965 Siroheme + 0.0030965 sulfate + 0.0030965 Spermidine + 0.001885 minor teichoic acid (acetylgalactosamine glucose phosphate, n=30) + 0.0030965 5,6,7,8-Tetrahydrofolate + 0.0030965 Thiamine diphosphate + 0.21107 L-threonine + 0.047202 L-tryptophan + 0.12068 L-tyrosine + 0.025011 Undecaprenyl diphosphate + 0.090832 UTP + 0.35223 L-valine + 0.0030965 Zinc => 0.025011 Peptidoglycan polymer (n-1 subunits) + 40 ADP + 0.0030965 apoprotein + Produced biomass + 0.0030965 Cobinamide + 0.0030965 5,6-Dimethylbenzimidazole + 40 proton + 39.9969 hydrogenphosphate + 0.4846 Diphosphate  (cytoplasm)